Arginine and proline metabolism in Neisseria meningitidis serogroup B (strain alpha710)
Subsystem of Path2Models BMID000000142328, a genome-scale metabolic model of Neisseria meningitidis serogroup B (strain alpha710). It holds 34 reactions and 21 genes.
The model assigns no subsystems; reactions are grouped by the KEGG pathway of their KEGG reaction, so a group may be only a fragment of its pathway. Arrows are two-way because the pipeline did not curate directions.

- L-argininium(1+) + fumarate(2-) <=> (N(omega)-L-arginino)succinate(1-) in the intracellular. 2-(Nomega-L-arginino)succinate arginine-lyase (fumarate-forming) (EC 4.3.2.1), encoded by NMBB_0712.
- H(+) + diphosphate(3-) + AMP + (N(omega)-L-arginino)succinate(1-) <=> L-citrulline zwitterion + ATP + L-aspartate(1-) in the intracellular. L-Citrulline:L-aspartate ligase (AMP-forming) (EC 6.3.4.5), encoded by NMBB_2425.
- H(+) + L-citrulline zwitterion + phosphate <=> L-ornithinium(1+) + carbamoyl phosphate(2-) in the intracellular. Carbamoyl-phosphate:L-ornithine carbamoyltransferase (EC 2.1.3.3), encoded by NMBB_1802.
- L-ornithinium(1+) + N-acetyl-L-glutamate(2-) <=> N(2)-acetyl-L-ornithine zwitterion + L-glutamate in the intracellular. N2-Acetyl-L-ornithine:L-glutamate N-acetyltransferase (EC 2.3.1.35), encoded by NMBB_2303.
- 2-oxoglutarate + N(2)-acetyl-L-ornithine zwitterion <=> 2-acetamido-5-oxopentanoate + L-glutamate in the intracellular. N2-Acetyl-L-ornithine:2-oxoglutarate aminotransferase (EC 2.6.1.11), encoded by NMBB_1521.
- H(+) + N-acetyl-L-gamma-glutamyl phosphate(3-) + NADPH <=> 2-acetamido-5-oxopentanoate + NADP(+) + phosphate in the intracellular. N-acetyl-L-glutamate-5-semialdehyde:NADP+ 5-oxidoreductase (phosphrylating) (EC 1.2.1.38), encoded by NMBB_2031.
- H2O + NADP(+) + L-glutamate <=> H(+) + NH4(+) + 2-oxoglutarate + NADPH in the intracellular. L-Glutamate:NADP+ oxidoreductase (deaminating) (EC 1.4.1.13, 1.4.1.2, 1.4.1.3, 1.4.1.4), encoded by NMBB_1961 or NMBB_1068.
- H2O + NAD(+) + L-glutamate <=> H(+) + NADH(2-) + NH4(+) + 2-oxoglutarate in the intracellular. L-glutamate:NAD+ oxidoreductase (deaminating) (EC 1.4.1.2, 1.4.1.3, 1.4.1.4), encoded by NMBB_1068 or NMBB_1961.
- 2 H2O + (S)-1-pyrroline-5-carboxylate + NAD(+) <=> H(+) + NADH(2-) + L-glutamate in the intracellular. (S)-1-pyrroline-5-carboxylate:NAD+ oxidoreductase (EC 1.5.1.-, 1.5.1.12), encoded by NMBB_0441.
- H(+) + L-glutamine zwitterion + ADP + phosphate <=> NH4(+) + ATP + L-glutamate in the intracellular. L-Glutamate:ammonia ligase (ADP-forming) (EC 6.3.1.2), encoded by NMBB_0403.
- 2 H2O + (S)-1-pyrroline-5-carboxylate + NADP(+) <=> H(+) + NADPH + L-glutamate in the intracellular. (S)-1-pyrroline-5-carboxylate:NADP+ oxidoreductase (EC 1.5.1.12), encoded by NMBB_0441.
- H(+) + CoA + N-acetyl-L-glutamate(2-) <=> acetyl-CoA(4-) + L-glutamate in the intracellular. acetyl-CoA:L-glutamate N-acetyltransferase (EC 2.1.4.1, 2.3.1.1), encoded by NMBB_2140 or NMBB_2303.
- H2O + L-glutamic 5-semialdehyde zwitterion + NAD(+) <=> 2 H(+) + NADH(2-) + L-glutamate in the intracellular. L-Glutamate 5-semialdehyde:NAD+ oxidoreductase (EC 1.5.1.12), encoded by NMBB_0441.
- ATP + L-glutamate <=> L-gamma-glutamyl phosphate(2-) + ADP in the intracellular. ATP:L-glutamate 5-phosphotransferase (EC 2.7.2.11), encoded by NMBB_1201.
- H(+) + L-gamma-glutamyl phosphate(2-) + NADPH <=> L-glutamic 5-semialdehyde zwitterion + NADP(+) + phosphate in the intracellular. L-glutamate-5-semialdehyde:NADP+ 5-oxidoreductase (phosphorylating) (EC 1.2.1.41), encoded by NMBB_1200.
- 2 H(+) + (S)-1-pyrroline-5-carboxylate + NADPH <=> L-proline + NADP(+) in the intracellular. L-Proline:NADP+ 5-oxidoreductase (EC 1.5.1.2), encoded by NMBB_0059 or NMBB_0441.
- H(+) + H(+) + NADPH + 1-pyrroline-3-hydroxy-5-carboxylate <=> NADP(+) + trans-4-hydroxy-L-proline zwitterion in the intracellular. trans-4-Hydroxy-L-proline:NADP+ 5-oxidoreductase (EC 1.5.1.12, 1.5.1.2), encoded by NMBB_0059.
- H(+) + H(+) + NADH(2-) + 1-pyrroline-3-hydroxy-5-carboxylate <=> NAD(+) + trans-4-hydroxy-L-proline zwitterion in the intracellular. trans-4-Hydroxy-L-proline:NAD+ 5-oxidoreductase (EC 1.5.1.12, 1.5.1.2), encoded by NMBB_0059.
- H(+) + FADH2 + 1-pyrroline-3-hydroxy-5-carboxylate <=> trans-4-hydroxy-L-proline zwitterion + FAD in the intracellular. trans-4-Hydroxy-L-proline:(acceptor) oxidoreductase (EC 1.5.-.-, 1.5.1.12, 1.5.99.8), encoded by NMBB_0059.
- H(+) + H(+) + NADH(2-) + (S)-1-pyrroline-5-carboxylate <=> L-proline + NAD(+) in the intracellular. L-Proline:NAD+ 5-oxidoreductase (EC 1.5.1.2, 1.5.99.8), encoded by NMBB_0059 or NMBB_0441.
- 2 H2O + NAD(+) + 1-pyrroline-3-hydroxy-5-carboxylate <=> H(+) + NADH(2-) + 4-hydroxy-L-glutamate(1-) in the intracellular. L-1-Pyrroline-3-hydroxy-5-carboxylate:NAD+ oxidoreductase (EC 1.5.1.-, 1.5.1.12), encoded by NMBB_0441.
- 2 H2O + NADP(+) + 1-pyrroline-3-hydroxy-5-carboxylate <=> H(+) + 4-hydroxy-L-glutamate(1-) + NADPH in the intracellular. L-1-Pyrroline-3-hydroxy-5-carboxylate:NADP+ oxidoreductase (EC 1.5.1.12), encoded by NMBB_0441.
- H2O + L-4-hydroxyglutamate semialdehyde + NAD(+) <=> 2 H(+) + NADH(2-) + 4-hydroxy-L-glutamate(1-) in the intracellular. L-erythro-4-Hydroxyglutamate:NAD+ oxidoreductase (EC 1.5.1.12, 1.5.99.8), encoded by NMBB_0441.
- H(+) + AH2 + (S)-1-pyrroline-5-carboxylate <=> L-proline + an oxidized electron acceptor in the intracellular. L-proline:(acceptor) oxidoreductase (EC 1.5.99.8), encoded by NMBB_0441 or NMBB_0059.
- H2O + a peptide <=> L-proline + a peptide in the intracellular. R00135 (EC 3.4.11.5), encoded by NMBB_1707.
- H2O + L-glutamine zwitterion <=> NH4(+) + L-glutamate in the intracellular. L-Glutamine amidohydrolase (EC 1.4.1.13, 1.4.7.1, 3.5.1.2, 3.5.1.38, 4.3.3.6, 6.3.5.4, 6.3.5.5), encoded by NMBB_0403.
- gamma-L-glutamylputrescinium(1+) + H2O + dioxygen <=> gamma-glutamyl-gamma-aminobutyraldehyde + NH4(+) + hydrogen peroxide in the intracellular. R07415 (EC 1.4.3.-), encoded by NMBB_0680.
- H2O + N(2)-acetyl-L-ornithine zwitterion <=> L-ornithinium(1+) + acetate in the intracellular. N2-Acetyl-L-ornithine amidohydrolase (EC 3.5.1.14, 3.5.1.16), encoded by NMBB_2303.
- ATP + N-acetyl-L-glutamate(2-) <=> N-acetyl-L-gamma-glutamyl phosphate(3-) + ADP in the intracellular. ATP:N-acetyl-L-glutamate 5-phosphotransferase (EC 2.7.2.8), encoded by NMBB_1209.
- pyruvate + glyoxylate <=> D-4-hydroxy-2-oxoglutarate in the intracellular. D-4-Hydroxy-2-oxoglutarate glyoxylate-lyase (EC 4.1.1.3, 4.1.2.14, 4.1.3.16), encoded by NMBB_1547.
- H(+) + L-argininium(1+) <=> CO(2) + agmatinium(2+) in the intracellular. L-arginine carboxy-lyase (agmatine-forming) (EC 4.1.1.19), encoded by NMBB_0518.
- H2O + agmatinium(2+) <=> urea + putrescine in the intracellular. Agmatine amidinohydrolase (EC 3.5.3.11), encoded by NMBB_0519.
- H(+) + spermidine(3+) + 5'-S-methyl-5'-thioadenosine <=> putrescine + S-adenosylmethioninaminium in the intracellular. S-adenosylmethioninamine:putrescine 3-aminopropyltransferase (EC 2.5.1.16), encoded by NMBB_0970.
- H(+) + 5'-S-methyl-5'-thioadenosine + spermine(4+) <=> spermidine(3+) + S-adenosylmethioninaminium in the intracellular. S-adenosylmethioninamine:spermidine 3-aminopropyltransferase (EC 2.5.1.16, 2.5.1.22), encoded by NMBB_0970.